One subsystem of E. coli iJR904 (bioasp/meneco-pp), a genome-scale metabolic model of an organism or community that the file does not name: 8 reactions.
The model file names no subsystems; reactions are grouped by the subsystem or pathway that their identifiers have in BiGG, VMH, KEGG or MetaCyc, so a group may be only a fragment of its pathway.

1. ACALDi
   Acetaldehyde + CoA + NAD+ → H+ + Acetyl-CoA + NADH  (cytosol)

2. Acetaldehyde dehydrogenase
   Acetyl-CoA + 2 H+ + 2 NADH ⇌ 2 NAD+ + Ethanol + CoA  (cytosol)

3. Phosphotransacetylase, EC 2.3.1.8
   Acetyl-CoA + Phosphate ⇌ Acetyl phosphate + CoA  (cytosol)

4. Acetate kinase, EC 2.7.2.1, 2.7.2.15
   Acetate + ATP C10H12N5O13P3 ⇌ ADP C10H12N5O10P2 + Acetyl phosphate  (cytosol)

5. Acetyl-CoA synthetase, EC 6.2.1.1
   Acetate + ATP C10H12N5O13P3 + CoA → Diphosphate + AMP C10H12N5O7P + Acetyl-CoA  (cytosol)

6. D-lactate dehydrogenase, EC 1.1.1.28
   lac-D + NAD+ ⇌ Pyruvate + H+ + NADH  (cytosol)

7. Pyruvate formate lyase, EC 2.3.1.54
   CoA + Pyruvate → Formate + Acetyl-CoA  (cytosol)

8. Formate-hydrogen lyase
   Formate + H+ → CO2 + Hydrogen  (cytosol)

Subsystem: Pyruvate metabolism